Path2Models BMID000000141404: beta-Alanine metabolism
Organism: Helicobacter pylori (strain B8)
3 reactions and 5 genes.
The model assigns no subsystems; reactions are grouped by the KEGG pathway of their KEGG reaction, so a group may be only a fragment of its pathway. Arrows are two-way because the pipeline did not curate directions.

1. S-adenosylmethioninamine:spermidine 3-aminopropyltransferase (MNXR4895_i), EC 2.5.1.16, 2.5.1.22
   H(+) + 5'-S-methyl-5'-thioadenosine + spermine(4+) <=> spermidine(3+) + S-adenosylmethioninaminium  (intracellular)
   Genes: HPB8_1041

2. (R)-Pantoate:beta-alanine ligase (AMP-forming) (MNXR4088_i), EC 6.3.2.1
   H(+) + diphosphate(3-) + AMP + (R)-pantothenate <=> beta-alanine zwitterion + ATP + (R)-pantoate  (intracellular)
   Genes: HPB8_1619 or MetaCyc_GJAE_1652_MONOMER

3. L-aspartate 1-carboxy-lyase (beta-alanine-forming) (MNXR855_i), EC 4.1.1.11, 4.1.1.15
   H(+) + L-aspartate(1-) <=> CO(2) + beta-alanine zwitterion  (intracellular)
   Genes: HPB8_1590 or MetaCyc_GJAE_1618_MONOMER